AGORA2 Brachyspira pilosicoli P43 6 78: O-glycan degradation
Organism: Brachyspira pilosicoli P43 6 78
5 reactions and 2 genes.

- CMP-N-acetyl-beta-neuraminate(2-) + ganglioside GM1 <-> CMP + GD1b + H+ in the cytosol. GD1b synthase, encoded by BPP43_RS00850.
- N-Acetyl-D-galactosaminyl-1,4-beta-N-acetylneuraminyl-2,3-alpha-D- galactosyl-1,4-beta-D-glucosylceramide + CMP-N-acetyl-beta-neuraminate(2-) <-> CMP + GD2 + H+ in the cytosol. GD2 synthase, encoded by BPP43_RS00850.
- CMP-N-acetyl-beta-neuraminate(2-) + GT1a <-> CMP + GQ1 + H+ in the cytosol. GQ1 synthase, encoded by BPP43_RS00850.
- CMP-N-acetyl-beta-neuraminate(2-) + N-acetylneuraminosyl-D-galactosyl-N-acetyl-D-galactosaminyl-(N-acetylneuraminosyl)-D-galactosyl-D-glucosylceramide dianion <-> CMP + GT1b + H+ in the cytosol. GT1b synthase, encoded by BPP43_RS00850.
- GT1b + H2O -> N-acetylneuraminate + GD1b in the cytosol. Sialidase, Cytosol (Neu2), encoded by BPP43_RS06600. MetaNetX MNXR85310.

Genes: BPP43_RS00850, BPP43_RS06600